One subsystem of No description (dengxiao01/model_contorl), a genome-scale metabolic model of Methanosarcina barkeri str. Fusaro: 4 reactions and 4 genes.
The model file names no subsystems; reactions are grouped by the subsystem or pathway that their identifiers have in BiGG, VMH, KEGG or MetaCyc, so a group may be only a fragment of its pathway.

1. mnxr104378, EC 1.1.1.25, 1.1.1.282
   H(+) + 3-dehydroshikimate + NADPH <-> NADP(+) + shikimate  (generic compartment 1)
   Genes: aroE;Mbar_A0923

2. mnxr153359, EC 4.2.1.10
   3-dehydroshikimate + H2O <-> 3-dehydroquinate  (generic compartment 1)
   Genes: aroD;Mbar_A0922

3. mnxr190678, EC 2.4.2.18
   5-phospho-alpha-D-ribose 1-diphosphate + anthranilate <-> diphosphate + N-(5-phospho-beta-D-ribosyl)anthranilate  (generic compartment 1)
   Genes: trpD;Mbar_A3624

4. mnxr96709, EC 4.2.3.5
   5-O-(1-carboxyvinyl)-3-phosphoshikimate <-> chorismate + phosphate  (generic compartment 1)
   Genes: aroC;Mbar_A1438

Subsystem: Tyrosine, Tryptophan, and Phenylalanine Metabolism